Dermacoccus_nishinomiyaensis (opencobra/cobratoolbox): Glyoxylate and dicarboxylate metabolism
Organism: Dermacoccus nishinomiyaensis
10 reactions and 14 genes.

- NAD+ + Formate → NADH + CO2 in the cytosol. formate dehydrogenase (EC 1.2.1.2), encoded by g.244937.CDS.36 or g.244937.CDS.753 or g.244937.CDS.1384.
- 2 L-glutamate(1-) + Oxidized ferredoxin ⇌ 2-Oxoglutarate + L-glutamine + Reduced ferredoxin in the cytosol. glu-L[c]:ferredoxin oxidoreductase (transaminating), encoded by g.244937.CDS.1715.
- H+ + CoA + (S)-malate(2-) ⇌ H2O + Acetyl-CoA + glyoxylate in the cytosol. Glyoxylate synthase, reversible, encoded by g.244937.CDS.1837 or g.244937.CDS.2244.
- H2O + NAD+ + glyoxylate → 2 H+ + NADH + oxalate(2-) in the cytosol. glyoxylate oxidase, encoded by g.244937.CDS.2756 or g.244937.CDS.2256 or g.244937.CDS.182 or g.244937.CDS.440.
- ATP + D-glycerate → H+ + ADP + D-Glycerate 2-phosphate in the cytosol. glycerate kinase (EC 2.7.1.165, 2.7.1.31), encoded by g.244937.CDS.189.
- H2O + 2-phosphonatoglycolate(3-) → phosphate + glycolate in the cytosol. Phosphoglycolate phosphatase (EC 3.1.3.18), encoded by g.244937.CDS.1016.
- O2 + glycolate → Hydrogen peroxide + glyoxylate in the cytosol. Glycolate oxidase (EC 1.1.3.15), encoded by unknown gene and (g.244937.CDS.2686 or g.244937.CDS.351).
- Ubiquinone-8 + glycolate → Ubiquinol-8 + glyoxylate in the cytosol. Glycolate oxidase, encoded by unknown genes and (g.244937.CDS.351 or g.244937.CDS.2686).
- Menaquinone 8 + glycolate → Menaquinol 8 + glyoxylate in the cytosol. Glycolate oxidase, encoded by (g.244937.CDS.351 or g.244937.CDS.2686) and unknown genes.
- 2-Demethylmenaquinone 8 + glycolate → glyoxylate + 2-Demethylmenaquinol 8 in the cytosol. Glycolate oxidase, encoded by (g.244937.CDS.2686 or g.244937.CDS.351) and unknown genes.

Genes: g.244937.CDS.36, g.244937.CDS.753, g.244937.CDS.1384, g.244937.CDS.1715, g.244937.CDS.2756, g.244937.CDS.2256, g.244937.CDS.182, g.244937.CDS.440, g.244937.CDS.1837, g.244937.CDS.2244, g.244937.CDS.189, g.244937.CDS.2686, g.244937.CDS.351, g.244937.CDS.1016